Cardiolipin Biosynthesis CL(16:0/17:0/i-21:0/i-21:0) (SMP0223979)

Organism: Homo sapiens
Category: Metabolite Pathway / Metabolic

Reactions among these elements:
1. Dihydroxyacetone phosphate + NADH => Glycerol 3-phosphate + NAD; enzyme: Glycerol-3-phosphate dehydrogenase [NAD(+)], cytoplasmic (GPD1)

Proteins:
Glycerol-3-phosphate dehydrogenase [NAD(+)], cytoplasmic (GPD1, P21695); 1-Acyl-sn-glycerol-3-phosphate acyltransferase epsilon (AGPAT5, Q9NUQ2); Phosphatidate cytidylyltransferase 2 (CDS2, O95674); CDP-diacylglycerol--glycerol-3-phosphate 3-phosphatidyltransferase, mitochondrial (PGS1, Q32NB8); Phosphatidylglycerophosphatase and protein-tyrosine phosphatase 1 (PTPMT1, Q8WUK0); Cardiolipin synthase (CRLS1, Q9UJA2); Glycerol-3-phosphate acyltransferase

Genes in the diagram:
GPAM

Metabolites:
CDP-DG(i-21:0/i-21:0); Coenzyme A; Cytidine monophosphate; Cytidine triphosphate; Dihydroxyacetone phosphate; Glycerol 3-phosphate; Heptadecanoyl-CoA; Hydrogen Ion; LysoPA(16:0/0:0); NAD; NADH; PG(16:0/16:0); PGP(16:0/17:0); Phosphate; Pyrophosphate; Water

Description:
Cardiolipin (CL) is an important component of the inner mitochondrial membrane where it constitutes about 20% of the total lipid composition. It is essential for the optimal function of numerous enzymes that are involved in mitochondrial energy metabolism (Wikipedia). Cardiolipin biosynthesis occurs mainly in the mitochondria, but there also exists an alternative synthesis route for CDP-diacylglycerol that takes place in the endoplasmic reticulum. This second route may supplement this pathway. All membrane-localized enzymes are coloured dark green in the image. First, dihydroxyacetone phosphate (or glycerone phosphate) from glycolysis is used by the cytosolic enzyme glycerol-3-phosphate dehydrogenase [NAD(+)] to synthesize sn-glycerol 3-phosphate. Second, the mitochondrial outer membrane enzyme glycerol-3-phosphate acyltransferase esterifies an acyl-group to the sn-1 position of sn-glycerol 3-phosphate to form 1-acyl-sn-glycerol 3-phosphate (lysophosphatidic acid or LPA). Third, the enzyme 1-acyl-sn-glycerol-3-phosphate acyltransferase converts LPA into phosphatidic acid (PA or 1,2-diacyl-sn-glycerol 3-phosphate) by esterifying an acyl-group to the sn-2 position of the glycerol backbone. PA is then transferred to the inner mitochondrial membrane to continue cardiolipin synthesis. Fourth, magnesium-dependent phosphatidate cytidylyltransferase catalyzes the conversion of PA into CDP-diacylglycerol. Fifth, CDP-diacylglycerol--glycerol-3-phosphate 3-phosphatidyltransferase synthesizes phosphatidylglycerophosphate (PGP). Sixth, phosphatidylglycerophosphatase and protein-tyrosine phosphatase dephosphorylates PGP to form phosphatidylglycerol (PG). Last, cardiolipin synthase catalyzes the synthesis of cardiolipin by transferring a phosphatidyl group from a second CDP-diacylglycerol to PG. It requires a divalent metal cation cofactor.

References:
PMID 16678169, PMID 21173190, PMID 22409430, PMID 16460752, PMID 24549054, PMID 7772607, PMID 14702039, PMID 17974005